One subsystem of The Consensus Genome-Scale Metabolic Model of Yeast (hongzhonglu/digital_cell_course), a genome-scale metabolic model of Saccharomyces cerevisiae S288C: 15 reactions and 3 genes.

1. GDP-mannose antiport
   GDP-alpha-D-mannose [cytoplasm] + GMP [Golgi] -> GDP-alpha-D-mannose [Golgi] + GMP [cytoplasm]
   Genes: VRG4
   Evidence: PMID 9395539

2. GDP-alpha-D-mannose transport
   GDP-alpha-D-mannose [cytoplasm] <-> GDP-alpha-D-mannose [Golgi]
   Genes: VRG4

3. GDP transport
   GDP [Golgi] <-> GDP [cytoplasm]

4. H+ diffusion
   H+ [cytoplasm] <-> H+ [Golgi]

5. water diffusion
   H2O [cytoplasm] <-> H2O [Golgi]

6. ceramide transport
   ceramide backbone [Golgi] -> ceramide backbone [cytoplasm]
   Note: pseudo-reaction part of the SLIMEr formalism (PR #112); units in mg/gDWh

7. inositol phosphomannosylinositol phosphoceramide transport
   inositol phosphomannosylinositol phosphoceramide backbone [Golgi] -> inositol phosphomannosylinositol phosphoceramide backbone [cytoplasm]
   Note: pseudo-reaction part of the SLIMEr formalism (PR #112); units in mg/gDWh

8. inositol-P-ceramide transport
   inositol-P-ceramide backbone [Golgi] -> inositol-P-ceramide backbone [cytoplasm]
   Note: pseudo-reaction part of the SLIMEr formalism (PR #112); units in mg/gDWh

9. mannosylinositol phosphorylceramide transport
   mannosylinositol phosphorylceramide backbone [Golgi] -> mannosylinositol phosphorylceramide backbone [cytoplasm]
   Note: pseudo-reaction part of the SLIMEr formalism (PR #112); units in mg/gDWh

10. Calcium-transporting ATPase 2 (EC 3.6.3.8) (Golgi Ca(2+)-ATPase)
   H2O [Golgi] + Ca(2+) [cytoplasm] + ATP [Golgi] -> H+ [Golgi] + phosphate [Golgi] + Ca(2+) [Golgi] + ADP [Golgi]
   Genes: PMR1
   Note: added after new annotation (PR #142)

11. Copper-transporting ATPase (EC 3.6.3.54) (Cu(2+)-ATPase)
   ATP [cytoplasm] + H2O [cytoplasm] + Cu2(+) [cytoplasm] -> ADP [cytoplasm] + H+ [cytoplasm] + phosphate [cytoplasm] + Cu2(+) [Golgi]
   Genes: CCC2
   Note: added after new annotation (PR #142)

12. phosphate transport
   phosphate [cytoplasm] <-> phosphate [Golgi]
   Note: added after Gapfilling (PR #185); rhea:32823; unknown transporter

13. UDP transport
   UDP [cytoplasm] <-> UDP [Golgi]
   Note: added after Gapfilling (PR #185); unknown transporter

14. UMP transport
   UMP [cytoplasm] <-> UMP [Golgi]
   Note: added after Gapfilling (PR #185); rhea:27926; unknown transporter

15. UDP-N-acetyl-alpha-D-glucosamine transport
   UDP-N-acetyl-alpha-D-glucosamine [cytoplasm] <-> UDP-N-acetyl-alpha-D-glucosamine [Golgi]
   Note: added after Gapfilling (PR #185); seed:rxn09342; unknown transporter

Subsystem: Transport [c, g]